Lysine biosynthesis in Gardnerella pickettii 00703Bmash
Subsystem of 698958.3 (emmamglass/bacterialvaginosis_interactions), a genome-scale metabolic model of Gardnerella pickettii 00703Bmash. It holds 3 reactions and 6 genes.
The model file names no subsystems; reactions are grouped by the subsystem or pathway that their identifiers have in BiGG, VMH, KEGG or MetaCyc, so a group may be only a fragment of its pathway.
Gene identifiers with a prefix, such as blo:BL1356, appear to be sequence matches in KEGG and can belong to other species.

1. Udp-N-Acetylmuramoyl-L-Alanyl-D-Glutamate:(L)-Meso-2,6-Diaminoheptanedioate Gamma-Ligase (Adp-Forming), EC 6.3.2.13
   meso-2,6-Diaminopimelate + ATP + UDP-N-acetylmuramoyl-L-alanyl-D-glutamate => UDP-N-acetylmuramoyl-L-alanyl-D-gamma-glutamyl-meso-2-6-diaminopimelate + ADP + Phosphate + H+  (cytosol)
   Genes: blo:BL1356 or smur:BWP33_05770 or pacd:EGX94_09825

2. UDP-N-acetylmuramoyl-L-alanyl-D-glutamyl-meso-2,6-diaminopimeloyl-D-alanyl-D-alanine synthetase, EC 6.3.2.10, 6.3.2.15
   ATP + Ala-Ala + UDP-N-acetylmuramoyl-L-alanyl-D-gamma-glutamyl-meso-2-6-diaminopimelate <=> UDP-N-acetylmuramoyl-L-alanyl-D-glutamyl-6-carboxy-L-lysyl-D-alanyl- D-alanine + ADP + Phosphate + H+  (cytosol)
   Genes: slac:SKTS_14590 or gvh:HMPREF9231_1087

3. N-Succinyl-LL-2,6-diaminoheptanedioate amidohydrolase, EC 3.5.1.18
   N-Succinyl-L-2,6-diaminopimelate + H2O <=> LL-2,6-Diaminopimelate + Succinate  (cytosol)
   Genes: sgo:SGO_0459

Genes: blo:BL1356, smur:BWP33_05770, pacd:EGX94_09825, slac:SKTS_14590, gvh:HMPREF9231_1087, sgo:SGO_0459